One subsystem of AGORA 1.03 Bacteroides caccae ATCC 43185, a genome-scale metabolic model of Bacteroides caccae ATCC 43185: 4 reactions and 3 genes.

1. Arogenate dehydrogenase (NAD+)
   L-Arogenate + NAD+ <=> CO2 + NADH + L-tyrosine  (cytosol)
   Genes: 411901.7.peg.1498

2. Tyrosine Transaminase, EC 2.6.1.1, 2.6.1.5, 2.6.1.57
   2-Oxoglutarate + L-tyrosine <=> 3-(4-hydroxyphenyl)pyruvate + L-glutamate(1-)  (cytosol)
   Genes: 411901.7.peg.1459 or 411901.7.peg.2085

3. prephenate dehydrogenase, EC 1.3.1.12
   NAD+ + Prephenate => 3-(4-hydroxyphenyl)pyruvate + CO2 + NADH  (cytosol)
   Genes: 411901.7.peg.1498

4. PrephenateNADP+ oxidoreductase(decarboxylating), EC 1.3.1.13
   NADP+ + Prephenate => 3-(4-hydroxyphenyl)pyruvate + CO2 + NADPH  (cytosol)
   Genes: 411901.7.peg.1498

Subsystem: Tyrosine metabolism